Fatty acid degradation in Actinosynnema mirum (strain ATCC 29888 / DSM 43827 / NBRC 14064 / IMRU 3971)
Subsystem of Path2Models BMID000000141939, a genome-scale metabolic model of Actinosynnema mirum (strain ATCC 29888 / DSM 43827 / NBRC 14064 / IMRU 3971). It holds 33 reactions and 53 genes.
The model assigns no subsystems; reactions are grouped by the KEGG pathway of their KEGG reaction, so a group may be only a fragment of its pathway. Arrows are two-way because the pipeline did not curate directions.

1. (S)-3-Hydroxybutanoyl-CoA hydro-lyase (MNXR1863_i), EC 4.2.1.-, 4.2.1.116, 4.2.1.17, 4.2.1.55
   H2O + crotonoyl-CoA(4-) <=> (S)-3-hydroxybutanoyl-CoA(4-)  (intracellular)
   Genes: Amir_3165 or Amir_4372 or Amir_5669 or Amir_6065 or Amir_6226 or Amir_6663 or MetaCyc_GH7R_806_MONOMER or MetaCyc_GH7R_1258_MONOMER or MetaCyc_GH7R_1797_MONOMER or MetaCyc_GH7R_1806_MONOMER or MetaCyc_GH7R_3212_MONOMER or MetaCyc_GH7R_5187_MONOMER or MetaCyc_GH7R_5347_MONOMER or MetaCyc_GH7R_5369_MONOMER or MetaCyc_GH7R_5378_MONOMER or MetaCyc_GH7R_6130_MONOMER or MetaCyc_GH7R_6192_MONOMER or MetaCyc_GH7R_6292_MONOMER or MetaCyc_GH7R_6734_MONOMER

2. (S)-3-Hydroxybutanoyl-CoA:NAD+ oxidoreductase (MNXR2899_i), EC 1.1.1.157, 1.1.1.211, 1.1.1.35
   H(+) + NADH(2-) + acetoacetyl-CoA(4-) <=> (S)-3-hydroxybutanoyl-CoA(4-) + NAD(+)  (intracellular)
   Genes: Amir_4372 or Amir_5669 or Amir_0610 or Amir_2073 or Amir_3185 or Amir_3279

3. (S)-3-Hydroxybutanoyl-CoA 3-epimerase (MNXR6494_i), EC 5.1.2.3
   (R)-3-hydroxybutanoyl-CoA(4-) <=> (S)-3-hydroxybutanoyl-CoA(4-)  (intracellular)
   Genes: Amir_4372 or Amir_5669

4. (S)-hydroxyhexanoyl-CoA:NAD+ oxidoreductase (MNXR2901_i), EC 1.1.1.211, 1.1.1.35
   H(+) + NADH(2-) + 3-oxohexanoyl-CoA <=> (S)-3-hydroxyhexanoyl-CoA + NAD(+)  (intracellular)
   Genes: Amir_4372 or Amir_5669

5. (S)-Hydroxyhexanoyl-CoA hydro-lyase (MNXR1866_i), EC 4.2.1.-, 4.2.1.17, 4.2.1.74
   H2O + trans-hex-2-enoyl-CoA <=> (S)-3-hydroxyhexanoyl-CoA  (intracellular)
   Genes: Amir_3165 or Amir_4372 or Amir_5669 or Amir_6065 or Amir_6226 or Amir_6663

6. (S)-hydroxyoctanoyl-CoA:NAD+ oxidoreductase (MNXR2902_i), EC 1.1.1.211, 1.1.1.35
   H(+) + NADH(2-) + 3-oxooctanoyl-CoA <=> (S)-3-hydroxyoctanoyl-CoA + NAD(+)  (intracellular)
   Genes: Amir_4372 or Amir_5669

7. (S)-Hydroxyoctanoyl-CoA hydro-lyase (MNXR1867_i), EC 4.2.1.17, 4.2.1.74
   H2O + trans-oct-2-enoyl-CoA <=> (S)-3-hydroxyoctanoyl-CoA  (intracellular)
   Genes: Amir_3165 or Amir_4372 or Amir_5669 or Amir_6065 or Amir_6226 or Amir_6663

8. (S)-hydroxydecanoyl-CoA:NAD+ oxidoreductase (MNXR2903_i), EC 1.1.1.211, 1.1.1.35
   H(+) + NADH(2-) + 3-oxodecanoyl-CoA <=> (S)-3-hydroxydecanoyl-CoA + NAD(+)  (intracellular)
   Genes: Amir_4372 or Amir_5669

9. (S)-Hydroxydecanoyl-CoA hydro-lyase (MNXR1868_i), EC 4.2.1.17, 4.2.1.74
   H2O + trans-dec-2-enoyl-CoA <=> (S)-3-hydroxydecanoyl-CoA  (intracellular)
   Genes: Amir_3165 or Amir_4372 or Amir_5669 or Amir_6065 or Amir_6226 or Amir_6663 or MetaCyc_GH7R_806_MONOMER or MetaCyc_GH7R_1258_MONOMER or MetaCyc_GH7R_1797_MONOMER or MetaCyc_GH7R_1806_MONOMER or MetaCyc_GH7R_3212_MONOMER or MetaCyc_GH7R_5187_MONOMER or MetaCyc_GH7R_5347_MONOMER or MetaCyc_GH7R_5369_MONOMER or MetaCyc_GH7R_5378_MONOMER or MetaCyc_GH7R_6130_MONOMER or MetaCyc_GH7R_6192_MONOMER or MetaCyc_GH7R_6292_MONOMER or MetaCyc_GH7R_6734_MONOMER

10. (S)-3-hydroxydodecanoyl-CoA:NAD+ oxidoreductase (MNXR2904_i), EC 1.1.1.211, 1.1.1.35
   H(+) + NADH(2-) + 3-oxolauroyl-CoA <=> (S)-3-hydroxylauroyl-CoA + NAD(+)  (intracellular)
   Genes: Amir_4372 or Amir_5669

11. (S)-3-Hydroxydodecanoyl-CoA hydro-lyase (MNXR1869_i), EC 4.2.1.17, 4.2.1.74
   H2O + trans-dodec-2-enoyl-CoA(4-) <=> (S)-3-hydroxylauroyl-CoA  (intracellular)
   Genes: Amir_3165 or Amir_4372 or Amir_5669 or Amir_6065 or Amir_6226 or Amir_6663

12. primary_alcohol:NAD+ oxidoreductase (MNXR5765_i), EC 1.1.1.1, 1.1.1.71
   H(+) + NADH(2-) + aldehyde <=> NAD(+) + a primary alcohol  (intracellular)
   Genes: Amir_1905 or Amir_3142 or Amir_5014

13. (S)-3-Hydroxytetradecanoyl-CoA:NAD+ oxidoreductase (MNXR2905_i), EC 1.1.1.211, 1.1.1.35
   H(+) + NADH(2-) + 3-oxotetradecanoyl-CoA <=> (S)-3-hydroxytetradecanoyl-CoA + NAD(+)  (intracellular)
   Genes: Amir_4372 or Amir_5669

14. (S)-3-Hydroxytetradecanoyl-CoA hydro-lyase (MNXR1870_i), EC 4.2.1.17, 4.2.1.74
   H2O + trans-tetradec-2-enoyl-CoA <=> (S)-3-hydroxytetradecanoyl-CoA  (intracellular)
   Genes: Amir_3165 or Amir_4372 or Amir_5669 or Amir_6065 or Amir_6226 or Amir_6663

15. Aldehyde:NAD+ oxidoreductase (MNXR5569_i), EC 1.2.1.3, 1.2.1.5
   H2O + aldehyde + NAD(+) <=> 2 H(+) + NADH(2-) + fatty acid anion  (intracellular)
   Genes: Amir_1089 or MetaCyc_GH7R_1120_MONOMER or MetaCyc_GH7R_1521_MONOMER or MetaCyc_GH7R_2123_MONOMER or MetaCyc_GH7R_2551_MONOMER or MetaCyc_GH7R_2831_MONOMER or MetaCyc_GH7R_3124_MONOMER or MetaCyc_GH7R_3664_MONOMER or MetaCyc_GH7R_4776_MONOMER or MetaCyc_GH7R_4913_MONOMER or MetaCyc_GH7R_5378_MONOMER or MetaCyc_GH7R_6180_MONOMER or MetaCyc_GH7R_6598_MONOMER

16. (S)-3-Hydroxyhexadecanoyl-CoA:NAD+ oxidoreductase (MNXR2906_i), EC 1.1.1.211, 1.1.1.35
   H(+) + NADH(2-) + 3-oxopalmitoyl-CoA(4-) <=> NAD(+) + (S)-3-hydroxypalmitoyl-CoA  (intracellular)
   Genes: Amir_4372 or Amir_5669

17. (S)-3-Hydroxyhexadecanoyl-CoA hydro-lyase (MNXR1871_i), EC 4.2.1.17, 4.2.1.74
   H2O + (E)-hexadec-2-enoyl-CoA <=> (S)-3-hydroxypalmitoyl-CoA  (intracellular)
   Genes: Amir_3165 or Amir_4372 or Amir_5669 or Amir_6065 or Amir_6226 or Amir_6663

18. Butanoyl-CoA:oxygen 2-oxidoreductase (MNXR54960_i), EC 1.3.3.6, 1.3.8.1, 1.3.8.7, 1.3.99.-, 1.3.99.2, 1.3.99.3
   H(+) + crotonoyl-CoA(4-) + FADH2 <=> H(+) + butanoyl-CoA + FAD  (intracellular)
   Genes: Amir_1045 or Amir_1598 or Amir_3461 or Amir_5666

19. butanoyl-CoA:acetyl-CoA C-butanoyltransferase (MNXR343_i), EC 2.3.1.155, 2.3.1.16, 2.3.1.9
   CoA + 3-oxohexanoyl-CoA <=> acetyl-CoA(4-) + butanoyl-CoA  (intracellular)
   Genes: Amir_0699 or Amir_4371 or Amir_5668 or Amir_6104 or Amir_6972 or Amir_1544

20. Hexanoyl-CoA:acetyl-CoA C-acyltransferase (MNXR344_i), EC 2.3.1.155, 2.3.1.16, 2.3.1.9
   CoA + 3-oxooctanoyl-CoA <=> acetyl-CoA(4-) + hexanoyl-CoA  (intracellular)
   Genes: Amir_1544

21. Octanoyl-CoA:acetyl-CoA C-acyltransferase (MNXR345_i), EC 2.3.1.155, 2.3.1.16, 2.3.1.9
   CoA + 3-oxodecanoyl-CoA <=> acetyl-CoA(4-) + octanoyl-CoA(4-)  (intracellular)
   Genes: Amir_1544

22. Decanoyl-CoA:acetyl-CoA C-acyltransferase (MNXR346_i), EC 2.3.1.155, 2.3.1.16, 2.3.1.9
   CoA + 3-oxolauroyl-CoA <=> acetyl-CoA(4-) + decanoyl-CoA  (intracellular)
   Genes: Amir_1544

23. Lauroyl-CoA:acetyl-CoA C-acyltransferase (MNXR347_i), EC 2.3.1.155, 2.3.1.16, 2.3.1.9
   CoA + 3-oxotetradecanoyl-CoA <=> acetyl-CoA(4-) + lauroyl-CoA(4-)  (intracellular)
   Genes: Amir_1544

24. myristoyl-CoA:acetylCoA C-myristoyltransferase (MNXR348_i), EC 2.3.1.155, 2.3.1.16, 2.3.1.9
   CoA + 3-oxopalmitoyl-CoA(4-) <=> acetyl-CoA(4-) + myristoyl-CoA(4-)  (intracellular)
   Genes: Amir_1544

25. Acetyl-CoA:acetyl-CoA C-acetyltransferase (MNXR341_i), EC 2.3.1.16, 2.3.1.9
   CoA + acetoacetyl-CoA(4-) <=> 2 acetyl-CoA(4-)  (intracellular)
   Genes: Amir_0699 or Amir_4371 or Amir_5668 or Amir_6104 or Amir_6972

26. Tetradecanoyl-CoA:(acceptor) 2,3-oxidoreductase (MNXR54965_i), EC 1.3.3.6, 1.3.8.7, 1.3.8.8, 1.3.8.9, 1.3.99.-, 1.3.99.13, 1.3.99.3
   H(+) + myristoyl-CoA(4-) + FAD <=> H(+) + FADH2 + trans-tetradec-2-enoyl-CoA  (intracellular)
   Genes: Amir_1045 or Amir_1598 or Amir_3461 or Amir_5666

27. Lauroyl-CoA:(acceptor) 2,3-oxidoreductase (MNXR54964_i), EC 1.3.3.6, 1.3.8.7, 1.3.8.8, 1.3.99.-, 1.3.99.13, 1.3.99.3
   H(+) + lauroyl-CoA(4-) + FAD <=> H(+) + FADH2 + trans-dodec-2-enoyl-CoA(4-)  (intracellular)
   Genes: Amir_1045 or Amir_1598 or Amir_3461 or Amir_5666

28. Decanoyl-CoA:(acceptor) 2,3-oxidoreductase (MNXR54963_i), EC 1.3.3.6, 1.3.8.7, 1.3.8.8, 1.3.99.-, 1.3.99.13, 1.3.99.3
   H(+) + FADH2 + trans-dec-2-enoyl-CoA <=> H(+) + decanoyl-CoA + FAD  (intracellular)
   Genes: Amir_1045 or Amir_1598 or Amir_3461 or Amir_5666

29. Octanoyl-CoA:oxygen 2-oxidoreductase (MNXR54962_i), EC 1.3.3.6, 1.3.8.7, 1.3.8.8, 1.3.99.-, 1.3.99.13, 1.3.99.3
   H(+) + octanoyl-CoA(4-) + FAD <=> H(+) + FADH2 + trans-oct-2-enoyl-CoA  (intracellular)
   Genes: Amir_1045 or Amir_1598 or Amir_3461 or Amir_5666

30. Hexanoyl-CoA:(acceptor) 2,3-oxidoreductase (MNXR54961_i), EC 1.3.3.6, 1.3.8.1, 1.3.8.7, 1.3.8.8, 1.3.99.-, 1.3.99.13, 1.3.99.2, 1.3.99.3
   H(+) + FADH2 + trans-hex-2-enoyl-CoA <=> H(+) + hexanoyl-CoA + FAD  (intracellular)
   Genes: Amir_1045 or Amir_1598 or Amir_3461 or Amir_5666

31. cis,cis-3,6-Dodecadienoyl-CoA delta3-cis-delta2-trans-isomerase (MNXR41664_i), EC 5.3.3.8
   trans,cis-Lauro-2,6-dienoyl-CoA <=> cis,cis-3,6-Dodecadienoyl-CoA  (intracellular)
   Genes: Amir_4372 or Amir_5669

32. Palmitoyl-CoA:oxygen 2-oxidoreductase (MNXR54966_i), EC 1.3.3.6, 1.3.8.7, 1.3.8.8, 1.3.8.9, 1.3.99.-, 1.3.99.13, 1.3.99.3
   H(+) + palmitoyl-CoA + FAD <=> H(+) + FADH2 + (E)-hexadec-2-enoyl-CoA  (intracellular)
   Genes: Amir_1045 or Amir_1598 or Amir_3461 or Amir_5666

33. Palmitate:CoA ligase (AMP-forming) (MNXR2003_i), EC 6.2.1.12, 6.2.1.3
   diphosphate(3-) + AMP + palmitoyl-CoA <=> palmitate + CoA + ATP  (intracellular)
   Genes: Amir_1383 or Amir_4468 or Amir_6735 or MetaCyc_GH7R_670_MONOMER or MetaCyc_GH7R_6618_MONOMER

Genes: Amir_4372, Amir_5669, Amir_0610, Amir_2073, Amir_3185, Amir_3279, Amir_3165, Amir_6065, Amir_6226, Amir_6663, MetaCyc_GH7R_806_MONOMER, MetaCyc_GH7R_1258_MONOMER, MetaCyc_GH7R_1797_MONOMER, MetaCyc_GH7R_1806_MONOMER, MetaCyc_GH7R_3212_MONOMER, MetaCyc_GH7R_5187_MONOMER, MetaCyc_GH7R_5347_MONOMER, MetaCyc_GH7R_5369_MONOMER, MetaCyc_GH7R_5378_MONOMER, MetaCyc_GH7R_6130_MONOMER, MetaCyc_GH7R_6192_MONOMER, MetaCyc_GH7R_6292_MONOMER, MetaCyc_GH7R_6734_MONOMER, Amir_1045, Amir_1598, Amir_3461, Amir_5666, Amir_0699, Amir_4371, Amir_5668, Amir_6104, Amir_6972, Amir_1544, Amir_1905, Amir_3142, Amir_5014, Amir_1089, MetaCyc_GH7R_1120_MONOMER, MetaCyc_GH7R_1521_MONOMER, MetaCyc_GH7R_2123_MONOMER, MetaCyc_GH7R_2551_MONOMER, MetaCyc_GH7R_2831_MONOMER, MetaCyc_GH7R_3124_MONOMER, MetaCyc_GH7R_3664_MONOMER, MetaCyc_GH7R_4776_MONOMER, MetaCyc_GH7R_4913_MONOMER, MetaCyc_GH7R_6180_MONOMER, MetaCyc_GH7R_6598_MONOMER, Amir_1383, Amir_4468, Amir_6735, MetaCyc_GH7R_670_MONOMER, MetaCyc_GH7R_6618_MONOMER